One subsystem of 53346.53 (emmamglass/PATHGENN), a genome-scale metabolic model of Enterococcus mundtii: 5 reactions and 13 genes.
The model file names no subsystems; reactions are grouped by the subsystem or pathway that their identifiers have in BiGG, VMH, KEGG or MetaCyc, so a group may be only a fragment of its pathway.
Gene identifiers with a prefix, such as emu:EMQU_1341, appear to be sequence matches in KEGG and can belong to other species.

1. ATP:carbamate phosphotransferase, EC 2.7.2.2
   Carbamate + ATP ⇌ ADP + Carbamoylphosphate  (cytosol)
   Genes: emu:EMQU_1341 or emu:EMQU_1340 or emu:EMQU_0296 or haxi:HAALTHF_04080n or emu:EMQU_1695 or carc:NY10_818 or nfn:NFRAN_0026

2. ethylnitronate:oxygen 2-oxidoreductase (nitrite-forming), EC 1.13.12.16
   Ethylnitronate + O2 + H+ + FMNH2 ⇌ Acetaldehyde + Nitrite + H2O + FMN  (cytosol)
   Genes: cdb:CDBH8_1365 or amic:Ami3637_09295

3. ammonium-hydroxide:NADP+ oxidoreductase, EC 1.7.1.4
   3 NADH + 4 H+ + Nitrite → NH4OH + H2O + 3 NAD  (cytosol)
   Genes: bmh:BMWSH_4089 or dth:DICTH_1873 or drt:Dret_1495

4. reduced ferredoxin:dinitrogen oxidoreductase (ATP-hydrolysing), EC 1.18.6.1
   N2 + 8 Reducedferredoxin + 16 H2O + 16 ATP ⇌ 8 Oxidizedferredoxin + 16 ADP + 16 Phosphate + 2 NH3 + 6 H+ + H2  (cytosol)
   Genes: pdu:PDUR_13315

5. Nitrite Reductase (Nad(P)H), EC 1.7.1.4
   2 H2O + 3 NADP + NH3 → 3 NADPH + 4 H+ + Nitrite  (cytosol)

Genes: emu:EMQU_1341, emu:EMQU_1340, emu:EMQU_0296, haxi:HAALTHF_04080n, emu:EMQU_1695, carc:NY10_818, nfn:NFRAN_0026, cdb:CDBH8_1365, amic:Ami3637_09295, bmh:BMWSH_4089, dth:DICTH_1873, drt:Dret_1495, pdu:PDUR_13315

Subsystem: Nitrogen metabolism